Glyoxylate and dicarboxylate metabolism - Listeria monocytogenes SLCC2755 (serotype 1/2b)
KEGG pathway lmw00630
Organism: Listeria monocytogenes SLCC2755 (serotype 1/2b) (Prokaryotes > Bacteria > Bacilli > Listeria)
The steps and any description are KEGG's general ones. This genome's genes are matched to them by orthology.
Class: Metabolism > Carbohydrate metabolism

[Reactions]
  Acetyl-CoA => Acetoacetyl-CoA. 2 Acetyl-CoA <=> CoA + Acetoacetyl-CoA (R00238, EC 2.3.1.9). Catalysed by acetyl-CoA C-acetyltransferase: LMOSLCC2755_1419.
  Hydrogen peroxide => Oxygen. 2 Hydrogen peroxide <=> Oxygen + 2 H2O (R00009, EC 1.11.1.6). Catalysed by catalase: kat (LMOSLCC2755_2809).
  Glycine => L-Serine. 5,10-Methylenetetrahydrofolate + Glycine + H2O <=> Tetrahydrofolate + L-Serine (R00945, EC 2.1.2.1). Catalysed by glycine hydroxymethyltransferase: glyA (LMOSLCC2755_2545).
  Glycine => Ammonia. Glycine + Tetrahydrofolate + NAD+ <=> 5,10-Methylenetetrahydrofolate + Ammonia + CO2 + NADH + H+ (R01221, EC 1.4.1.27). Catalysed by glycine cleavage system P protein (glycine dehydrogenase) subunit 1: gcvP1 (LMOSLCC2755_1351); glycine cleavage system P protein (glycine dehydrogenase) subunit 2: gcvP2 (LMOSLCC2755_1352); dihydrolipoyl dehydrogenase: LMOSLCC2755_1373, pdhD (LMOSLCC2755_1057); glycine cleavage system T protein (aminomethyltransferase): gcvT (LMOSLCC2755_1350); glycine cleavage system H protein: gcvH (LMOSLCC2755_2428).
  Acetyl-CoA + Oxaloacetate <=> Citrate. Citrate + CoA <=> Acetyl-CoA + H2O + Oxaloacetate (R00351, EC 2.3.3.1, 2.3.3.5). Catalysed by citrate synthase: citZ (LMOSLCC2755_1575).
  Citrate <=> cis-Aconitate. Citrate <=> cis-Aconitate + H2O (R01325, EC 4.2.1.3). Catalysed by aconitate hydratase: acnA (LMOSLCC2755_1651).
  cis-Aconitate <=> Isocitrate. Isocitrate <=> cis-Aconitate + H2O (R01900, EC 4.2.1.3). Catalysed by aconitate hydratase: acnA.
  Formate <=> CO2. Formate + NAD+ <=> H+ + CO2 + NADH (R00519, EC 1.17.1.9). Catalysed by formate dehydrogenase major subunit: fdhF (LMOSLCC2755_2592).
  L-Glutamate => L-Glutamine. ATP + L-Glutamate + Ammonia <=> ADP + Orthophosphate + L-Glutamine (R00253, EC 6.3.1.2). Catalysed by glutamine synthetase: glnA (LMOSLCC2755_1302).
  D-Glycerate => 2-Phospho-D-glycerate. D-Glycerate + ATP <=> 2-Phospho-D-glycerate + ADP (R08572, EC 2.7.1.165). Catalysed by glycerate 2-kinase: garK-1 (LMOSLCC2755_2759), garK-2 (LMOSLCC2755_2853).
  Acetate => Acetyl-CoA. ATP + Acetate + CoA <=> AMP + Diphosphate + Acetyl-CoA (R00235, EC 6.2.1.1). Catalysed by acetyl-CoA synthetase: acsA (LMOSLCC2755_2743).

[Modules complete in this genome]
  Glycine cleavage system (M00621)
